Cardiolipin Biosynthesis CL(18:1(9Z)/14:0/16:0/22:5(4Z,7Z,10Z,13Z,16Z)) (SMP0651749)

Organism: Rattus norvegicus
Category: Metabolite Pathway / Metabolic
Propagated by homology from SMP0213868

Summary:
Cardiolipin (CL) is an important component of the inner mitochondrial membrane where it constitutes about 20% of the total lipid composition. It is essential for the optimal function of numerous enzymes that are involved in mitochondrial energy metabolism (Wikipedia). Cardiolipin biosynthesis occurs mainly in the mitochondria, but there also exists an alternative synthesis route for CDP-diacylglycerol that takes place in the endoplasmic reticulum. This second route may supplement this pathway. All membrane-localized enzymes are coloured dark green in the image. First, dihydroxyacetone phosphate (or glycerone phosphate) from glycolysis is used by the cytosolic enzyme glycerol-3-phosphate dehydrogenase [NAD(+)] to synthesize sn-glycerol 3-phosphate. Second, the mitochondrial outer membrane enzyme glycerol-3-phosphate acyltransferase esterifies an acyl-group to the sn-1 position of sn-glycerol 3-phosphate to form 1-acyl-sn-glycerol 3-phosphate (lysophosphatidic acid or LPA). Third, the enzyme 1-acyl-sn-glycerol-3-phosphate acyltransferase converts LPA into phosphatidic acid (PA or 1,2-diacyl-sn-glycerol 3-phosphate) by esterifying an acyl-group to the sn-2 position of the glycerol backbone. PA is then transferred to the inner mitochondrial membrane to continue cardiolipin synthesis. Fourth, magnesium-dependent phosphatidate cytidylyltransferase catalyzes the conversion of PA into CDP-diacylglycerol. Fifth, CDP-diacylglycerol--glycerol-3-phosphate 3-phosphatidyltransferase synthesizes phosphatidylglycerophosphate (PGP). Sixth, phosphatidylglycerophosphatase and protein-tyrosine phosphatase dephosphorylates PGP to form phosphatidylglycerol (PG). Last, cardiolipin synthase catalyzes the synthesis of cardiolipin by transferring a phosphatidyl group from a second CDP-diacylglycerol to PG. It requires a divalent metal cation cofactor.

References:
PMID 15057822, PMID 22673903, PMID 15489334, PMID 15632090